One subsystem of Enterobacter-Hormaechei (paromita98/RECONSTRUCTION-OF-GENOME-SCALE-METABOLIC-MODEL), a genome-scale metabolic model of Enterobacter hormaechei: 26 reactions and 3 genes.

1. Glycerol:NAD+ oxidoreductase, EC 1.1.1.1
   NAD + Glycerol ⇌ H+ + NADH + D-Glyceraldehyde  (cytosol)
   Genes: NZ_CP035385_1_2650316_2652928 or NZ_CP035385_1_4016296_4017114 or NZ_CP035385_1_4024958_4026064

2. Glycerol:NADP+ oxidoreductase, EC 1.1.1.21, 1.1.1.139
   NADP + Glycerol ⇌ H+ + NADPH + D-Glyceraldehyde  (cytosol)
   Genes: NZ_CP035385_1_4016296_4017114

3. Xylitol:NADP+ oxidoreductase, EC 1.1.1.21, 1.1.1.139
   NADP + Xylitol ⇌ H+ + NADPH + Xylose  (cytosol)
   Genes: NZ_CP035385_1_4016296_4017114

4. L-Arabitol:NAD+ 1-oxidoreductase, EC 1.1.1.21, 1.1.1.139
   NAD + L-Lyxitol ⇌ H+ + NADH + L-Arabinose  (cytosol)
   Genes: NZ_CP035385_1_4016296_4017114

5. L-Arabitol:NADP+ 1-oxidoreductase, EC 1.1.1.21, 1.1.1.139
   NADP + L-Lyxitol ⇌ H+ + NADPH + L-Arabinose  (cytosol)
   Genes: NZ_CP035385_1_4016296_4017114

6. D-Glucitol:NADP+ 1-oxidoreductase, EC 1.1.1.21, 1.1.1.139
   NADP + Sorbitol ⇌ H+ + D-Glucose + NADPH  (cytosol)
   Genes: NZ_CP035385_1_4016296_4017114

7. Propane-1,2-diol:NAD+ 1-oxidoreductase, EC 1.1.1.21, 1.1.1.139
   NADP + 1,2-Propanediol ⇌ H+ + NADPH + Lactaldehyde  (cytosol)
   Genes: NZ_CP035385_1_4016296_4017114

8. Lactaldehyde:NAD+ 1-oxidoreductase, EC 1.1.1.21, 1.1.1.139
   NAD + Lactaldehyde ⇌ H+ + NADH + 2-Oxopropanal  (cytosol)
   Genes: NZ_CP035385_1_4016296_4017114

9. (R)-Lactaldehyde:NAD+ oxidoreductase, EC 1.1.1.21, 1.1.1.139
   NAD + D-Lactaldehyde ⇌ H+ + NADH + 2-Oxopropanal  (cytosol)
   Genes: NZ_CP035385_1_4016296_4017114

10. Lactaldehyde:NAD+ 1-oxidoreductase, EC 1.1.1.21, 1.1.1.139
   NAD + L-Lactaldehyde ⇌ H+ + NADH + 2-Oxopropanal  (cytosol)
   Genes: NZ_CP035385_1_4016296_4017114

11. Alditol:NAD+ 1-oxidoreductase, EC 1.1.1.21, 1.1.1.139
   NAD + Alditol ⇌ H+ + NADH + Aldose  (cytosol)
   Genes: NZ_CP035385_1_4016296_4017114

12. Alditol:NADP+ 1-oxidoreductase, EC 1.1.1.21, 1.1.1.139
   NADP + Alditol ⇌ H+ + NADPH + Aldose  (cytosol)
   Genes: NZ_CP035385_1_4016296_4017114

13. galactitol:NAD+ 1-oxidoreductase, EC 1.1.1.21, 1.1.1.139
   H+ + NADH + Galactose ⇌ NAD + Dulcose  (cytosol)
   Genes: NZ_CP035385_1_4016296_4017114

14. galactitol:NADP+ 1-oxidoreductase, EC 1.1.1.21, 1.1.1.139
   H+ + NADPH + Galactose ⇌ NADP + Dulcose  (cytosol)
   Genes: NZ_CP035385_1_4016296_4017114

15. galactitol:NAD+ 1-oxidoreductase, EC 1.1.1.21, 1.1.1.139
   H+ + NADH + beta D-Galactose ⇌ NAD + Dulcose  (cytosol)
   Genes: NZ_CP035385_1_4016296_4017114

16. galactitol:NAD+ 1-oxidoreductase, EC 1.1.1.21, 1.1.1.139
   H+ + NADH + alpha-D-Galactose ⇌ NAD + Dulcose  (cytosol)
   Genes: NZ_CP035385_1_4016296_4017114

17. galactitol:NADP+ 1-oxidoreductase, EC 1.1.1.21, 1.1.1.139
   H+ + NADPH + beta D-Galactose ⇌ NADP + Dulcose  (cytosol)
   Genes: NZ_CP035385_1_4016296_4017114

18. galactitol:NADP+ 1-oxidoreductase, EC 1.1.1.21, 1.1.1.139
   H+ + NADPH + alpha-D-Galactose ⇌ NADP + Dulcose  (cytosol)
   Genes: NZ_CP035385_1_4016296_4017114

19. xylitol:NADP+ oxidoreductase, EC 1.1.1.21, 1.1.1.139
   NADP + Xylitol ⇌ H+ + NADPH + alpha-D-Xylose  (cytosol)
   Genes: NZ_CP035385_1_4016296_4017114

20. xylitol:NADP+ oxidoreductase, EC 1.1.1.21, 1.1.1.139
   NADP + Xylitol ⇌ H+ + NADPH + beta-D-Xylose  (cytosol)
   Genes: NZ_CP035385_1_4016296_4017114

21. L-Arabitol:NAD+ 1-oxidoreductase, EC 1.1.1.21, 1.1.1.139
   NAD + L-Lyxitol ⇌ H+ + NADH + beta-L-Arabinose  (cytosol)
   Genes: NZ_CP035385_1_4016296_4017114

22. L-Arabitol:NADP+ 1-oxidoreductase, EC 1.1.1.21, 1.1.1.139
   NADP + L-Lyxitol ⇌ H+ + NADPH + beta-L-Arabinose  (cytosol)
   Genes: NZ_CP035385_1_4016296_4017114

23. L-Arabitol:NAD+ 1-oxidoreductase, EC 1.1.1.21, 1.1.1.139
   NAD + L-Lyxitol ⇌ H+ + NADH + alpha-L-Arabinose  (cytosol)
   Genes: NZ_CP035385_1_4016296_4017114

24. L-Arabitol:NADP+ 1-oxidoreductase, EC 1.1.1.21, 1.1.1.139
   NADP + L-Lyxitol ⇌ H+ + NADPH + alpha-L-Arabinose  (cytosol)
   Genes: NZ_CP035385_1_4016296_4017114

25. Propane-1,2-diol:NAD+ 1-oxidoreductase, EC 1.1.1.21, 1.1.1.139
   NADP + (2S)-propane-1,2-diol ⇌ H+ + NADPH + L-Lactaldehyde  (cytosol)
   Genes: NZ_CP035385_1_4016296_4017114

26. Propane-1,2-diol:NAD+ 1-oxidoreductase, EC 1.1.1.21, 1.1.1.139
   NADP + (R)-1,2-Propanediol ⇌ H+ + NADPH + D-Lactaldehyde  (cytosol)
   Genes: NZ_CP035385_1_4016296_4017114

Genes: NZ_CP035385_1_2650316_2652928, NZ_CP035385_1_4016296_4017114, NZ_CP035385_1_4024958_4026064

Subsystem: D-galactose degradation IV